Two-component system - Aurantimicrobium sp. INA4
KEGG pathway aut02020
Organism: Aurantimicrobium sp. INA4 (Prokaryotes > Bacteria > Actinomycetota > Aurantimicrobium)
Genes are placed on KEGG's reference pathway by orthology. The organism may not use every step.
Only part of this genome's gene assignments is listed here.
Class: Environmental Information Processing > Signal transduction

Two-component signal transduction systems enable bacteria to sense, respond, and adapt to changes in their environment or in their intracellular state. Each two-component system consists of a sensor protein-histidine kinase (HK) and a response regulator (RR). In the prototypical two-component pathway, the sensor HK phosphorylates its own conserved His residue in response to a signal(s) in the environment. Subsequently, the phosphoryl group of HK is transferred onto a specific Asp residue on the RR. The activated RR can then effect changes in cellular physiology, often by regulating gene expression. Two-component pathways thus often enable cells to sense and respond to stimuli by inducing changes in transcription.

Interactions and regulation (reference wiring, genes placed by orthology)
* Orthophosphate is linked to AINA4_13990 [senX3] (relation type not given).

Genes
* AINA4_09260: cytochrome b561 [K02259; EC 1.17.99.9]
* AINA4_11290: hypothetical protein [K02651]
* AINA4_00820: hypothetical protein [K07260; EC 3.4.17.14]
* AINA4_13990: two-component sensor histidine kinase [K07768; EC 2.7.13.3]
* pepD (AINA4_10630): putative serine protease PepD [K08372; EC 3.4.21.-]
* AINA4_11300: pilus assembly protein TadB [K12511]
